Glycerophospholipid metabolism in Gardnerella vaginalis
Subsystem of 2702.110 (emmamglass/Gardnerella_Pangenome), a genome-scale metabolic model of Gardnerella vaginalis. It holds 8 reactions and 6 genes.
The model file names no subsystems; reactions are grouped by the subsystem or pathway that their identifiers have in BiGG, VMH, KEGG or MetaCyc, so a group may be only a fragment of its pathway.
The model names genes by KEGG entries, such as gvg:HMPREF0421_20811. These are probably homologs, not this organism's own genes.

1. CTP:phosphatidate cytidyltransferase (rxn06043_c), EC 2.7.7.41
   CTP + 1,2-diacyl-sn-glycerol 3-phosphate <-> CDP-diacylglycerol + PPi  (cytosol)
   Genes: gvg:HMPREF0421_20811

2. Cdp-Diacylglycerol:Phosphatidylglycerol 3-Phosphatidyltransferase (rxn06081_c), EC 2.7.8.-
   CDP-diacylglycerol + Phosphatidylglycerol <-> Cardiolipin + CMP + H+  (cytosol)
   Genes: gvg:HMPREF0421_20814

3. CDPdiacylglycerol:sn-glycerol-3-phosphate 3-phosphatidyltransferase (rxn06045_c), EC 2.7.8.5
   Glycerol-3-phosphate + CDP-diacylglycerol <-> Phosphatidylglycerophosphate + CMP + H+  (cytosol)
   Genes: gvg:HMPREF0421_20870 or gvh:HMPREF9231_0710

4. 1.1.1.8-RXN (rxn37873_c), EC 1.1.1.94
   Glycerol-3-phosphate + NAD <-> NADH + H+ + Glycerone-phosphate  (cytosol)
   Genes: gvh:HMPREF9231_1244

5. Glycerol-3-Phosphate Dehydrogenase (Nad(P)+)-(Nadp) (rxn31786_c), EC 1.1.1.94
   NADP + Glycerol-3-phosphate <-> NADPH + H+ + Glycerone-phosphate  (cytosol)
   Genes: gvh:HMPREF9231_1244

6. Phsophatidyl-L-serine carboxy-lyase (rxn06090_c), EC 4.1.1.65
   ps_BS + H+ <-> Phosphatidylethanolamine + CO2  (cytosol)
   Genes: tts:Ththe16_1193

7. 2,3-bis-(O-phytany)l-sn-glycerol 1-phosphate:NADP+ oxidoreductase (rxn40158_c)
   8 NADPH + 8 H+ + 2,3-Bis-O-(geranylgeranyl)glycerol 1-phosphate -> 8 NADP + (2S)-2,3-bis{[(3R,7R,11R)-3,7,11,15-tetramethylhexadecyl]oxy}propyl phosphate  (cytosol)

8. 2,3-bis-(O-phytanyl)-sn-glycerol 1-phosphate:acceptor oxidoreductase (rxn40163_c), EC 1.3.99.34
   A + (2S)-2,3-bis{[(3R,7R,11R)-3,7,11,15-tetramethylhexadecyl]oxy}propyl phosphate <-> 2,3-Bis-O-(geranylgeranyl)glycerol 1-phosphate + AH2  (cytosol)